A KEGG organism pathway
Organism: Streptomyces sp. ICC4 (Prokaryotes > Bacteria > Actinomycetota > Streptomyces)
Genes are placed on KEGG's reference pathway by orthology. The organism may not use every step.
Only part of this genome's gene assignments is listed here.

Reactions:
  Cyclohexane-1-carboxylate => trans-4-Hydroxycyclohexanecarboxylate. Cyclohexane-1-carboxylate + 2 Reduced ferredoxin + Oxygen + 2 H+ <=> trans-4-Hydroxycyclohexanecarboxylate + 2 Oxidized ferredoxin + H2O (R13327, EC 1.14.15.40). Catalysed by 3-phenylpropionate/trans-cinnamate dioxygenase ferredoxin reductase component: DRB89_00130, DRB89_02565.
  2-Hydroxy-2,4-pentadienoate => 4-Hydroxy-2-oxopentanoate. 2-Hydroxy-2,4-pentadienoate + H2O <=> 4-Hydroxy-2-oxopentanoate (R02601, EC 4.2.1.80). Catalysed by 2-keto-4-pentenoate hydratase: DRB89_06190.
  4-Hydroxy-2-oxopentanoate => Acetaldehyde + Pyruvate. Acetaldehyde + Pyruvate <=> 4-Hydroxy-2-oxopentanoate (R00750, EC 4.1.3.39). Catalysed by 4-hydroxy 2-oxovalerate aldolase: dmpG (DRB89_06180), DRB89_17425.
  Acetaldehyde <=> Acetyl-CoA. Acetaldehyde + CoA + NAD+ <=> Acetyl-CoA + NADH + H+ (R00228, EC 1.2.1.10). Catalysed by acetaldehyde dehydrogenase: DRB89_06185.
  2-Hydroxymuconate <=> gamma-Oxalocrotonate (R03966, EC 5.3.2.6). Catalysed by 4-oxalocrotonate tautomerase: DRB89_12735, DRB89_16110.
  3-Oxoadipyl-CoA => Succinyl-CoA + Acetyl-CoA. Succinyl-CoA + Acetyl-CoA <=> CoA + 3-Oxoadipyl-CoA (R00829, EC 2.3.1.16). Catalysed by acetyl-CoA acyltransferase: DRB89_03515, DRB89_06290, DRB89_30070, DRB89_40345.
  Parapyruvate => Pyruvate. Parapyruvate <=> 2 Pyruvate (R00008, EC 4.1.3.17). Catalysed by 4-hydroxy-4-methyl-2-oxoglutarate aldolase: DRB89_29820.
  3-Hydroxypimeloyl-CoA => 3-Oxopimeloyl-CoA. 3-Hydroxypimeloyl-CoA + NAD+ <=> 3-Oxopimeloyl-CoA + NADH + H+ (R05305, EC 1.1.1.35). Catalysed by 3-hydroxyacyl-CoA dehydrogenase / enoyl-CoA hydratase / 3-hydroxybutyryl-CoA epimerase: DRB89_25075.
  3-Oxopimeloyl-CoA => Glutaryl-CoA. 3-Oxopimeloyl-CoA + CoA <=> Glutaryl-CoA + Acetyl-CoA (R05586, EC 2.3.1.16). Catalysed by acetyl-CoA acyltransferase: DRB89_03515, DRB89_06290, DRB89_30070, DRB89_40345.
  Glutaryl-CoA => Crotonoyl-CoA. Glutaryl-CoA + Electron-transferring flavoprotein <=> Crotonoyl-CoA + Reduced electron-transferring flavoprotein + CO2 (R02488, EC 1.3.8.6). Catalysed by glutaryl-CoA dehydrogenase: DRB89_17505.
  Crotonoyl-CoA => (S)-3-Hydroxybutanoyl-CoA. (S)-3-Hydroxybutanoyl-CoA <=> Crotonoyl-CoA + H2O (R03026, EC 4.2.1.17). Catalysed by enoyl-CoA hydratase: DRB89_23795; 3-hydroxyacyl-CoA dehydrogenase / enoyl-CoA hydratase / 3-hydroxybutyryl-CoA epimerase: DRB89_25075.
  (S)-3-Hydroxybutanoyl-CoA => Acetoacetyl-CoA. (S)-3-Hydroxybutanoyl-CoA + NADP+ <=> Acetoacetyl-CoA + NADPH + H+ (R01976, EC 1.1.1.157). Catalysed by 3-hydroxybutyryl-CoA dehydrogenase: DRB89_01435, DRB89_05295, DRB89_15945, DRB89_24840, DRB89_34640.
  Acetoacetyl-CoA => Acetyl-CoA. 2 Acetyl-CoA <=> CoA + Acetoacetyl-CoA (R00238, EC 2.3.1.16, 2.3.1.9). Catalysed by acetyl-CoA C-acetyltransferase: DRB89_01365, DRB89_07530, DRB89_10305, DRB89_25070; acetyl-CoA acyltransferase: DRB89_03515, DRB89_06290, DRB89_30070, DRB89_40345.
  3-Hydroxybenzoate => 2,5-Dihydroxybenzoate. 3-Hydroxybenzoate + Oxygen + NADH + H+ <=> 2,5-Dihydroxybenzoate + NAD+ + H2O (R02589, EC 1.14.13.24). Catalysed by 3-hydroxybenzoate 6-monooxygenase: DRB89_19840.
  4-Carboxy-4-hydroxy-2-oxoadipate <=> Oxaloacetate + Pyruvate (R00350, EC 4.1.3.17). Catalysed by 4-hydroxy-4-methyl-2-oxoglutarate aldolase: DRB89_29820.

This pathway is Benzoate degradation - Streptomyces sp. ICC4.
KEGG pathway stic00362
Class: Metabolism > Xenobiotics biodegradation and metabolism
